One subsystem of AGORA2 Escherichia coli STEC H 1 8, a genome-scale metabolic model of Escherichia coli STEC H 1 8, version 2.01: 190 reactions and 27 genes (part 2 of 2).

99. anteisoheptadecanoyl-Phosphatidylglycerophosphate phosphohydrolase, EC 3.1.3.27
   Water + Phosphatidylglycerophosphate (14-methyl-hexadecanoyl, anteiso-C17) => Phosphatidylglycerol (14-methyl-hexadecanoyl, anteiso-C17) + hydrogenphosphate  (cytosol)
   Genes: ECSTECH18_RS10940 or ECSTECH18_RS16340
   MetaNetX MNXR28723

100. anteisoheptadecanoyl-CDPdiacylglycerol-serine O-phosphatidyltransferase, EC 2.7.8.8
   CDP-1,2-dianteisoheptadecanoylglycerol (14-methyl-hexadecanoyl, anteiso-C17) + L-serine => CMP + proton + Phosphatidylserine (14-methyl-hexadecanoyl, anteiso-C17)  (cytosol)
   Genes: ECSTECH18_RS24520
   MetaNetX MNXR28684

101. anteisoheptadecanoyl-phosphatidylserine decarboxylase, EC 4.1.1.65
   proton + Phosphatidylserine (14-methyl-hexadecanoyl, anteiso-C17) => Carbon dioxide + Phosphatidylethanolamine (14-methyl-hexadecanoyl, anteiso-C17)  (cytosol)
   Genes: ECSTECH18_RS03960
   MetaNetX MNXR28690

102. isotetradecanoyl-glycerol-3-phosphate O-acyltransferase, EC 2.3.1.15
   Glycerol 3-phosphate + proton + fa1coa,Iso-C14:0 CoA Isotetradecanoyl-CoA => 1-isotetradecanoyl-sn-glycerol 3-phosphate (12-methyl-tridecanoyl, iso-C14) + Coenzyme A  (cytosol)
   Genes: ECSTECH18_RS15920 or (ECSTECH18_RS02460 and ECSTECH18_RS14610)
   MetaNetX MNXR28664

103. isotetradecanoyl-1-acylglycerol-3-phosphate O-acyltransferase, EC 2.3.1.51
   1-isotetradecanoyl-sn-glycerol 3-phosphate (12-methyl-tridecanoyl, iso-C14) + fa1coa,Iso-C14:0 CoA Isotetradecanoyl-CoA => Coenzyme A + proton + 1,2-diisotetradecanoyl-sn-glycerol 3-phosphate (12-methyl-tridecanoyl, iso-C14)  (cytosol)
   Genes: ECSTECH18_RS14390
   MetaNetX MNXR28673

104. isotetradecanoyl-phosphatidate cytidylyltransferase, EC 2.7.7.41
   CTP + proton + 1,2-diisotetradecanoyl-sn-glycerol 3-phosphate (12-methyl-tridecanoyl, iso-C14) => CDP-1,2-diisotetradecanoylglycerol (12-methyl-tridecanoyl, iso-C14) + Diphosphate  (cytosol)
   Genes: ECSTECH18_RS14785
   MetaNetX MNXR80503

105. isotetradecanoyl-CDPdiacylglycerolsn-glycerol-3-phosphate 3-phosphatidyltransferase, EC 2.7.8.5
   CDP-1,2-diisotetradecanoylglycerol (12-methyl-tridecanoyl, iso-C14) + Glycerol 3-phosphate => CMP + proton + Phosphatidylglycerophosphate (12-methyltridecanoyl, iso-C14)  (cytosol)
   Genes: ECSTECH18_RS05525 or ECSTECH18_RS19075
   MetaNetX MNXR28718

106. isotetradecanoyl-Phosphatidylglycerophosphate phosphohydrolase, EC 3.1.3.27
   Water + Phosphatidylglycerophosphate (12-methyltridecanoyl, iso-C14) => Phosphatidylglycerol (12-methyltridecanoyl, iso-C14) + hydrogenphosphate  (cytosol)
   Genes: ECSTECH18_RS10940 or ECSTECH18_RS16340
   MetaNetX MNXR28724

107. isotetradecanoyl-CDPdiacylglycerol-serine O-phosphatidyltransferase, EC 2.7.8.8
   CDP-1,2-diisotetradecanoylglycerol (12-methyl-tridecanoyl, iso-C14) + L-serine => CMP + proton + Phosphatidylserine (12-methyl-tridecanoyl, iso-C14)  (cytosol)
   Genes: ECSTECH18_RS24520
   MetaNetX MNXR28685

108. isotetradecanoyl-phosphatidylserine decarboxylase, EC 4.1.1.65
   proton + Phosphatidylserine (12-methyl-tridecanoyl, iso-C14) => Carbon dioxide + Phosphatidylethanolamine (12-methyl-tridecanoyl, iso-C14)  (cytosol)
   Genes: ECSTECH18_RS03960
   MetaNetX MNXR28691

109. isopentadecanoyl-glycerol-3-phosphate O-acyltransferase, EC 2.3.1.15
   Glycerol 3-phosphate + proton + fa3coa,Iso-C15:0 CoA Isopentadecanoyl-CoA => 1-isopentadecanoyl-sn-glycerol 3-phosphate (13-methyl-tetradecanoyl, iso-C15) + Coenzyme A  (cytosol)
   Genes: ECSTECH18_RS15920 or (ECSTECH18_RS02460 and ECSTECH18_RS14610)
   MetaNetX MNXR28665

110. isopentadecanoyl-1-acylglycerol-3-phosphate O-acyltransferase, EC 2.3.1.51
   1-isopentadecanoyl-sn-glycerol 3-phosphate (13-methyl-tetradecanoyl, iso-C15) + fa3coa,Iso-C15:0 CoA Isopentadecanoyl-CoA => Coenzyme A + proton + 1,2-diisopentadecanoyl-sn-glycerol 3-phosphate (13-methyl-tetradecanoyl, iso-C15)  (cytosol)
   Genes: ECSTECH18_RS14390
   MetaNetX MNXR28674

111. isopentadecanoyl-phosphatidate cytidylyltransferase, EC 2.7.7.41
   CTP + proton + 1,2-diisopentadecanoyl-sn-glycerol 3-phosphate (13-methyl-tetradecanoyl, iso-C15) => CDP-1,2-diisopentadecanoylglycerol (13-methyl-tetradecanoyl, iso-C15) + Diphosphate  (cytosol)
   Genes: ECSTECH18_RS14785
   MetaNetX MNXR80504

112. isopentadecanoyl-CDPdiacylglycerolsn-glycerol-3-phosphate 3-phosphatidyltransferase, EC 2.7.8.5
   CDP-1,2-diisopentadecanoylglycerol (13-methyl-tetradecanoyl, iso-C15) + Glycerol 3-phosphate => CMP + proton + Phosphatidylglycerophosphate (13-methyltetradecanoyl, iso-C15)  (cytosol)
   Genes: ECSTECH18_RS19075 or ECSTECH18_RS05525
   MetaNetX MNXR28719

113. isopentadecanoyl-Phosphatidylglycerophosphate phosphohydrolase, EC 3.1.3.27
   Water + Phosphatidylglycerophosphate (13-methyltetradecanoyl, iso-C15) => Phosphatidylglycerol (13-methyltetradecanoyl, iso-C15) + hydrogenphosphate  (cytosol)
   Genes: ECSTECH18_RS10940 or ECSTECH18_RS16340
   MetaNetX MNXR28725

114. isopentadecanoyl-CDPdiacylglycerol-serine O-phosphatidyltransferase, EC 2.7.8.8
   CDP-1,2-diisopentadecanoylglycerol (13-methyl-tetradecanoyl, iso-C15) + L-serine => CMP + proton + Phosphatidylserine (13-methyl-tetradecanoyl, iso-C15)  (cytosol)
   Genes: ECSTECH18_RS24520
   MetaNetX MNXR28686

115. isopentadecanoyl-phosphatidylserine decarboxylase, EC 4.1.1.65
   proton + Phosphatidylserine (13-methyl-tetradecanoyl, iso-C15) => Carbon dioxide + Phosphatidylethanolamine (13-methyl-tetradecanoyl, iso-C15)  (cytosol)
   Genes: ECSTECH18_RS03960
   MetaNetX MNXR28692

116. isohexadecanoyl-glycerol-3-phosphate O-acyltransferase, EC 2.3.1.15
   Glycerol 3-phosphate + proton + fa6coa,Iso-C16:0 CoA Isohexadecanoyl-CoA => 1-isohexadecanoyl-sn-glycerol 3-phosphate (14-methyl-pentadecanoyl, iso-C16) + Coenzyme A  (cytosol)
   Genes: ECSTECH18_RS15920 or (ECSTECH18_RS14610 and ECSTECH18_RS02460)
   MetaNetX MNXR28667

117. isohexadecanoyl-1-acylglycerol-3-phosphate O-acyltransferase, EC 2.3.1.51
   1-isohexadecanoyl-sn-glycerol 3-phosphate (14-methyl-pentadecanoyl, iso-C16) + fa6coa,Iso-C16:0 CoA Isohexadecanoyl-CoA => Coenzyme A + proton + 1,2-diisohexadecanoyl-sn-glycerol 3-phosphate (14-methyl-pentadecanoyl, iso-C16)  (cytosol)
   Genes: ECSTECH18_RS14390
   MetaNetX MNXR28676

118. isohexadecanoyl-phosphatidate cytidylyltransferase, EC 2.7.7.41
   CTP + proton + 1,2-diisohexadecanoyl-sn-glycerol 3-phosphate (14-methyl-pentadecanoyl, iso-C16) => CDP-1,2-diisohexadecanoylglycerol (14-methyl-pentadecanoyl, iso-C16) + Diphosphate  (cytosol)
   Genes: ECSTECH18_RS14785
   MetaNetX MNXR80506

119. isohexadecanoyl-CDPdiacylglycerolsn-glycerol-3-phosphate 3-phosphatidyltransferase, EC 2.7.8.5
   CDP-1,2-diisohexadecanoylglycerol (14-methyl-pentadecanoyl, iso-C16) + Glycerol 3-phosphate => CMP + proton + Phosphatidylglycerophosphate (14-methylpentadecanoyl, iso-C16)  (cytosol)
   Genes: ECSTECH18_RS05525 or ECSTECH18_RS19075
   MetaNetX MNXR28721

120. isohexadecanoyl-Phosphatidylglycerophosphate phosphohydrolase, EC 3.1.3.27
   Water + Phosphatidylglycerophosphate (14-methylpentadecanoyl, iso-C16) => Phosphatidylglycerol (14-methylpentadecanoyl, iso-C16) + hydrogenphosphate  (cytosol)
   Genes: ECSTECH18_RS10940 or ECSTECH18_RS16340
   MetaNetX MNXR28727

121. isohexadecanoyl-CDPdiacylglycerol-serine O-phosphatidyltransferase, EC 2.7.8.8
   CDP-1,2-diisohexadecanoylglycerol (14-methyl-pentadecanoyl, iso-C16) + L-serine => CMP + proton + Phosphatidylserine (14-methyl-pentadecanoyl, iso-C16)  (cytosol)
   Genes: ECSTECH18_RS24520
   MetaNetX MNXR28688

122. isohexadecanoyl-phosphatidylserine decarboxylase, EC 4.1.1.65
   proton + Phosphatidylserine (14-methyl-pentadecanoyl, iso-C16) => Carbon dioxide + Phosphatidylethanolamine (14-methyl-pentadecanoyl, iso-C16)  (cytosol)
   Genes: ECSTECH18_RS03960
   MetaNetX MNXR28694

123. isoheptadecanoyl-glycerol-3-phosphate O-acyltransferase, EC 2.3.1.15
   Glycerol 3-phosphate + fa11coa, Iso-C17:0 CoA Isoheptadecanoyl-CoA => 1-isoheptadecanoyl-sn-glycerol 3-phosphate (15-methyl-hexadecanoyl, iso-C17) + Coenzyme A  (cytosol)
   Genes: ECSTECH18_RS15920 or (ECSTECH18_RS14610 and ECSTECH18_RS02460)
   MetaNetX MNXR28662

124. isoheptadecanoyl-1-acylglycerol-3-phosphate O-acyltransferase, EC 2.3.1.51
   1-isoheptadecanoyl-sn-glycerol 3-phosphate (15-methyl-hexadecanoyl, iso-C17) + fa11coa, Iso-C17:0 CoA Isoheptadecanoyl-CoA => Coenzyme A + 1,2-diisoheptadecanoyl-sn-glycerol 3-phosphate (15-methyl-hexadecanoyl, iso-C17)  (cytosol)
   Genes: ECSTECH18_RS14390
   MetaNetX MNXR28672

125. isoheptadecanoyl-phosphatidate cytidylyltransferase, EC 2.7.7.41
   CTP + proton + 1,2-diisoheptadecanoyl-sn-glycerol 3-phosphate (15-methyl-hexadecanoyl, iso-C17) => CDP-1,2-diisoheptadecanoylglycerol (15-methyl-hexadecanoyl, iso-C17) + Diphosphate  (cytosol)
   Genes: ECSTECH18_RS14785
   MetaNetX MNXR80501

126. isoheptadecanoyl-CDPdiacylglycerolsn-glycerol-3-phosphate 3-phosphatidyltransferase, EC 2.7.8.5
   CDP-1,2-diisoheptadecanoylglycerol (15-methyl-hexadecanoyl, iso-C17) + Glycerol 3-phosphate => CMP + proton + Phosphatidylglycerophosphate (15-methyl-hexadecanoyl, iso-C17)  (cytosol)
   Genes: ECSTECH18_RS05525 or ECSTECH18_RS19075
   MetaNetX MNXR28716

127. isoheptadecanoyl-Phosphatidylglycerophosphate phosphohydrolase, EC 3.1.3.27
   Water + Phosphatidylglycerophosphate (15-methyl-hexadecanoyl, iso-C17) => Phosphatidylglycerol (15-methyl-hexadecanoyl, iso-C17) + hydrogenphosphate  (cytosol)
   Genes: ECSTECH18_RS10940 or ECSTECH18_RS16340
   MetaNetX MNXR28722

128. isoheptadecanoyl-CDPdiacylglycerol-serine O-phosphatidyltransferase, EC 2.7.8.8
   CDP-1,2-diisoheptadecanoylglycerol (15-methyl-hexadecanoyl, iso-C17) + L-serine => CMP + proton + Phosphatidylserine (15-methyl-hexadecanoyl, iso-C17)  (cytosol)
   Genes: ECSTECH18_RS24520
   MetaNetX MNXR28683

129. isoheptadecanoyl-phosphatidylserine decarboxylase, EC 4.1.1.65
   proton + Phosphatidylserine (15-methyl-hexadecanoyl, iso-C17) => Carbon dioxide + Phosphatidylethanolamine (15-methyl-hexadecanoyl, iso-C17)  (cytosol)
   Genes: ECSTECH18_RS03960
   MetaNetX MNXR28689

130. Glycerol-3-Phosphate Dehydrogenase (NAD), EC 1.1.1.94
   Glycerol 3-phosphate + Nicotinamide adenine dinucleotide <=> Dihydroxyacetone phosphate + proton + Nicotinamide adenine dinucleotide - reduced  (cytosol)
   Genes: ECSTECH18_RS06210
   MetaNetX MNXR2438

131. Alkaline Phosphatase, EC 3.1.3.1
   Dihydroxyacetone phosphate + Water => glycerone + hydrogenphosphate  (cytosol)
   Genes: ECSTECH18_RS10755
   MetaNetX MNXR662

132. glycerol-3-phosphate dehydrogenase (NADP), EC 1.1.1.94
   Glycerol 3-phosphate + Nicotinamide adenine dinucleotide phosphate => Dihydroxyacetone phosphate + proton + Nicotinamide adenine dinucleotide phosphate - reduced  (cytosol)
   Genes: ECSTECH18_RS06210
   Rhea 11099; KEGG R00844; MetaNetX MNXR99877

133. glycerol-3-phosphate dehydrogenase (ubiquinone-8), EC 1.1.99.5
   Glycerol 3-phosphate + Ubiquinone-8 => Dihydroxyacetone phosphate + Ubiquinol-8  (cytosol)
   Genes: ECSTECH18_RS21560 or (ECSTECH18_RS17960 and ECSTECH18_RS17965)
   MetaNetX MNXR69074

134. glycerol-3-phosphate dehydrogenase (menaquinone-8), EC 1.1.99.5
   Glycerol 3-phosphate + Menaquinone 8 => Dihydroxyacetone phosphate + Menaquinol 8  (cytosol)
   Genes: ECSTECH18_RS21560 or (ECSTECH18_RS17960 and ECSTECH18_RS17965)
   MetaNetX MNXR26706

135. glycerol-3-phosphate dehydrogenase (demethylmenaquinone-8), EC 1.1.99.5
   2-Demethylmenaquinone 8 + Glycerol 3-phosphate => 2-Demethylmenaquinol 8 + Dihydroxyacetone phosphate  (cytosol)
   Genes: ECSTECH18_RS21560 or (ECSTECH18_RS17960 and ECSTECH18_RS17965)
   MetaNetX MNXR69075

136. glycerol 3 phosphate dehydrogenase FAD irreversible
   Flavin adenine dinucleotide oxidized + Glycerol 3-phosphate => Dihydroxyacetone phosphate + Flavin adenine dinucleotide reduced  (cytosol)
   Genes: ECSTECH18_RS17965 or ECSTECH18_RS21560 or ECSTECH18_RS17960

137. Phosphatidylserine syntase (n-C14:0), EC 2.7.8.8
   CDP-1,2-ditetradecanoylglycerol + L-serine => CMP + proton + phosphatidylserine (ditetradecanoyl, n-C14:0)  (cytosol)
   Genes: ECSTECH18_RS24520
   MetaNetX MNXR69813

138. Phosphatidylserine decarboxylase (n-C14:0), EC 4.1.1.65
   proton + phosphatidylserine (ditetradecanoyl, n-C14:0) => Carbon dioxide + phosphatidylethanolamine (ditetradecanoyl, n-C14:0)  (cytosol)
   Genes: ECSTECH18_RS03960
   MetaNetX MNXR69802

139. 6-carboxyhexanoate-CoA ligase, EC 6.2.1.14
   ATP + Coenzyme A + Pimelate => AMP + Pimeloyl-CoA + Diphosphate  (cytosol)
   MetaNetX MNXR1141

140. diacylglycerol kinase (n-C12:0), EC 2.7.1.107
   1,2-Diacyl-sn-glycerol (didodecanoyl, n-C12:0) + ATP => ADP + proton + 1,2-didodecanoyl-sn-glycerol 3-phosphate  (cytosol)
   Genes: ECSTECH18_RS15915
   MetaNetX MNXR94179

141. diacylglycerol kinase (n-C14:0), EC 2.7.1.107
   1,2-Diacyl-sn-glycerol (ditetradecanoyl, n-C14:0) + ATP => ADP + proton + 1,2-ditetradecanoyl-sn-glycerol 3-phosphate  (cytosol)
   Genes: ECSTECH18_RS15915
   MetaNetX MNXR94180

142. diacylglycerol kinase (n-C14:1), EC 2.7.1.107
   1,2-Diacyl-sn-glycerol (ditetradec-7-enoyl, n-C14:1) + ATP => ADP + proton + 1,2-ditetradec-7-enoyl-sn-glycerol 3-phosphate  (cytosol)
   Genes: ECSTECH18_RS15915
   MetaNetX MNXR94181

143. diacylglycerol kinase (n-C16:0), EC 2.7.1.107
   1,2-Diacyl-sn-glycerol (dihexadecanoyl, n-C16:0) + ATP => ADP + proton + 1,2-dihexadecanoyl-sn-glycerol 3-phosphate  (cytosol)
   Genes: ECSTECH18_RS15915
   MetaNetX MNXR82117

144. diacylglycerol kinase (n-C16:1), EC 2.7.1.107
   1,2-Diacyl-sn-glycerol (dihexadec-9-enoyl, n-C16:1) + ATP => ADP + proton + 1,2-dihexadec-9-enoyl-sn-glycerol 3-phosphate  (cytosol)
   Genes: ECSTECH18_RS15915
   MetaNetX MNXR94182

145. diacylglycerol kinase (n-C18:0), EC 2.7.1.107
   1,2-Diacyl-sn-glycerol (dioctadecanoyl, n-C18:0) + ATP => ADP + proton + 1,2-dioctadecanoyl-sn-glycerol 3-phosphate  (cytosol)
   Genes: ECSTECH18_RS15915
   MetaNetX MNXR94183

146. diacylglycerol kinase (n-C18:1), EC 2.7.1.107
   1,2-Diacyl-sn-glycerol (dioctadec-11-enoyl, n-C18:1) + ATP => ADP + proton + 1,2-dioctadec-11-enoyl-sn-glycerol 3-phosphate  (cytosol)
   Genes: ECSTECH18_RS15915
   MetaNetX MNXR94184

147. Glycerophosphodiester Phosphodiesterase (Glycerophosphocholine), EC 3.1.4.2, 3.1.4.46
   sn-Glycero-3-phosphocholine + Water => Choline + Glycerol 3-phosphate + proton  (cytosol)
   Genes: ECSTECH18_RS21700 or ECSTECH18_RS17950
   Rhea 16064; KEGG R01030; MetaNetX MNXR100410

148. anteisoheptadecanoyl-Diacylglycerol kinase, EC 2.7.1.107
   1,2-Dianteisoheptadecanoyl-sn-glycerol + ATP => ADP + proton + 1,2-dianteisoheptadecanoyl-sn-glycerol 3-phosphate (14-methyl-hexadecanoyl, anteiso-C17)  (cytosol)
   Genes: ECSTECH18_RS15915
   MetaNetX MNXR28711

149. anteisopentadecanoyl-Diacylglycerol kinase, EC 2.7.1.107
   1,2-Dianteisopentadecanoyl-sn-glycerol + ATP => ADP + proton + 1,2-dianteisopentadecanoyl-sn-glycerol 3-phosphate (12-methyl-tetradecanoyl, anteiso-C15)  (cytosol)
   Genes: ECSTECH18_RS15915
   MetaNetX MNXR28714

150. isoheptadecanoyl-Diacylglycerol kinase, EC 2.7.1.107
   1,2-Diisoheptadecanoyl-sn-glycerol + ATP => ADP + proton + 1,2-diisoheptadecanoyl-sn-glycerol 3-phosphate (15-methyl-hexadecanoyl, iso-C17)  (cytosol)
   Genes: ECSTECH18_RS15915
   MetaNetX MNXR28710

151. isohexadecanoyl-Diacylglycerol kinase, EC 2.7.1.107
   1,2-Diisohexadecanoyl-sn-glycerol + ATP => ADP + proton + 1,2-diisohexadecanoyl-sn-glycerol 3-phosphate (14-methyl-pentadecanoyl, iso-C16)  (cytosol)
   Genes: ECSTECH18_RS15915
   MetaNetX MNXR28715

152. isopentadecanoyl-Diacylglycerol kinase, EC 2.7.1.107
   1,2-Diisopentadecanoyl-sn-glycerol + ATP => ADP + proton + 1,2-diisopentadecanoyl-sn-glycerol 3-phosphate (13-methyl-tetradecanoyl, iso-C15)  (cytosol)
   Genes: ECSTECH18_RS15915
   MetaNetX MNXR28713

153. isotetradecanoyl-Diacylglycerol kinase, EC 2.7.1.107
   1,2-Diisotetradecanoyl-sn-glycerol + ATP => ADP + proton + 1,2-diisotetradecanoyl-sn-glycerol 3-phosphate (12-methyl-tridecanoyl, iso-C14)  (cytosol)
   Genes: ECSTECH18_RS15915
   MetaNetX MNXR28712

154. Lysophospholipase L1 (2-acylglycerophosphoethanolamine, n-C12:0), EC 3.1.1.5
   1-Acyl-sn-glycero-3-phosphoethanolamine (n-C12:0) + Water => laurate + sn-Glycero-3-phosphoethanolamine + proton  (cytosol)
   Genes: ECSTECH18_RS18535
   MetaNetX MNXR94194

155. Glycerophosphodiester phosphodiesterase (Glycerophosphoethanolamine), EC 3.1.4.46
   sn-Glycero-3-phosphoethanolamine + Water => Ethanolamine + Glycerol 3-phosphate + proton  (cytosol)
   Genes: ECSTECH18_RS21700 or ECSTECH18_RS17950
   MetaNetX MNXR2803

156. Lysophospholipase L1 (2-acylglycerophosphoethanolamine, n-C14:0), EC 3.1.1.5
   1-Acyl-sn-glycero-3-phosphoethanolamine (n-C14:0) + Water => sn-Glycero-3-phosphoethanolamine + proton + tetradecanoate (n-C14:0)  (cytosol)
   Genes: ECSTECH18_RS18535
   MetaNetX MNXR3277

157. Lysophospholipase L1 (2-acylglycerophosphoethanolamine, n-C14:1), EC 3.1.1.5
   1-Acyl-sn-glycero-3-phosphoethanolamine (n-C14:1) + Water => sn-Glycero-3-phosphoethanolamine + proton + tetradecenoate (n-C14:1)  (cytosol)
   Genes: ECSTECH18_RS18535
   MetaNetX MNXR94195

158. Lysophospholipase L1 (2-acylglycerophosphoethanolamine, n-C16:0), EC 3.1.1.5
   1-Acyl-sn-glycero-3-phosphoethanolamine (n-C16:0) + Water => sn-Glycero-3-phosphoethanolamine + proton + Hexadecanoate (n-C16:0)  (cytosol)
   Genes: ECSTECH18_RS18535
   MetaNetX MNXR3279

159. Lysophospholipase L1 (2-acylglycerophosphoethanolamine, n-C16:1), EC 3.1.1.5
   1-Acyl-sn-glycero-3-phosphoethanolamine (n-C16:1) + Water => sn-Glycero-3-phosphoethanolamine + proton + Hexadecenoate (n-C16:1)  (cytosol)
   Genes: ECSTECH18_RS18535
   MetaNetX MNXR94196

160. Lysophospholipase L1 (2-acylglycerophosphoethanolamine, n-C18:0), EC 3.1.1.5
   1-Acyl-sn-glycero-3-phosphoethanolamine (n-C18:0) + Water => sn-Glycero-3-phosphoethanolamine + proton + octadecanoate (n-C18:0)  (cytosol)
   Genes: ECSTECH18_RS18535
   MetaNetX MNXR80382

161. Lysophospholipase L1 (2-acylglycerophosphoethanolamine, n-C18:1), EC 3.1.1.5
   1-Acyl-sn-glycero-3-phosphoethanolamine (n-C18:1) + Water => sn-Glycero-3-phosphoethanolamine + proton + octadecenoate (n-C18:1)  (cytosol)
   Genes: ECSTECH18_RS18535
   MetaNetX MNXR80383

162. Lysophospholipase L1 (2-acylglycerophosphoglycerol, n-C12:0), EC 3.1.1.5
   1-Acyl-sn-glycero-3-phosphoglycerol (n-C12:0) + Water => laurate + Glycerophosphoglycerol + proton  (cytosol)
   Genes: ECSTECH18_RS18535
   MetaNetX MNXR94197

163. Glycerophosphodiester phosphodiesterase (Glycerophosphoglycerol), EC 3.1.4.46
   Glycerophosphoglycerol + Water => Glycerol 3-phosphate + Glycerol + proton  (cytosol)
   Genes: ECSTECH18_RS21700 or ECSTECH18_RS17950
   MetaNetX MNXR69183

164. Lysophospholipase L1 (2-acylglycerophosphoglycerol, n-C14:0), EC 3.1.1.5
   1-Acyl-sn-glycero-3-phosphoglycerol (n-C14:0) + Water => Glycerophosphoglycerol + proton + tetradecanoate (n-C14:0)  (cytosol)
   Genes: ECSTECH18_RS18535
   MetaNetX MNXR94198

165. Lysophospholipase L1 (2-acylglycerophosphoglycerol, n-C14:1), EC 3.1.1.5
   1-Acyl-sn-glycero-3-phosphoglycerol (n-C14:1) + Water => Glycerophosphoglycerol + proton + tetradecenoate (n-C14:1)  (cytosol)
   Genes: ECSTECH18_RS18535
   MetaNetX MNXR94199

166. Lysophospholipase L1 (2-acylglycerophosphoglycerol, n-C16:0), EC 3.1.1.5
   1-Acyl-sn-glycero-3-phosphoglycerol (n-C16:0) + Water => Glycerophosphoglycerol + proton + Hexadecanoate (n-C16:0)  (cytosol)
   Genes: ECSTECH18_RS18535
   MetaNetX MNXR94200

167. Lysophospholipase L1 (2-acylglycerophosphoglycerol, n-C16:1), EC 3.1.1.5
   1-Acyl-sn-glycero-3-phosphoglycerol (n-C16:1) + Water => Glycerophosphoglycerol + proton + Hexadecenoate (n-C16:1)  (cytosol)
   Genes: ECSTECH18_RS18535
   MetaNetX MNXR94201

168. Lysophospholipase L1 (2-acylglycerophosphoglycerol, n-C18:0), EC 3.1.1.5
   1-Acyl-sn-glycero-3-phosphoglycerol (n-C18:0) + Water => Glycerophosphoglycerol + proton + octadecanoate (n-C18:0)  (cytosol)
   Genes: ECSTECH18_RS18535
   MetaNetX MNXR94202

169. Lysophospholipase L1 (2-acylglycerophosphoglycerol, n-C18:1), EC 3.1.1.5
   1-Acyl-sn-glycero-3-phosphoglycerol (n-C18:1) + Water => Glycerophosphoglycerol + proton + octadecenoate (n-C18:1)  (cytosol)
   Genes: ECSTECH18_RS18535
   MetaNetX MNXR69346

170. Lysophospholipase L2 (2-acylglycerophosphotidate, n-C12:0), EC 3.1.1.5
   2-dodecanoyl-sn-glycerol 3-phosphate + Water => laurate + Glycerol 3-phosphate + 2 proton  (cytosol)
   Genes: ECSTECH18_RS18535
   MetaNetX MNXR69347

171. Lysophospholipase L2 (2-acylglycerophosphotidate, n-C14:0), EC 3.1.1.5
   2-tetradecanoyl-sn-glycerol 3-phosphate + Water => Glycerol 3-phosphate + 2 proton + tetradecanoate (n-C14:0)  (cytosol)
   Genes: ECSTECH18_RS18535
   MetaNetX MNXR69348

172. Lysophospholipase L2 (2-acylglycerophosphotidate, n-C14:1), EC 3.1.1.5
   2-tetradec-7-enoyl-sn-glycerol 3-phosphate + Water => Glycerol 3-phosphate + 2 proton + tetradecenoate (n-C14:1)  (cytosol)
   Genes: ECSTECH18_RS18535
   MetaNetX MNXR69349

173. Lysophospholipase L2 (2-acylglycerophosphotidate, n-C16:0), EC 3.1.1.5
   2-hexadecanoyl-sn-glycerol 3-phosphate + Water => Glycerol 3-phosphate + 2 proton + Hexadecanoate (n-C16:0)  (cytosol)
   Genes: ECSTECH18_RS18535
   MetaNetX MNXR83224

174. Lysophospholipase L2 (2-acylglycerophosphotidate, n-C16:1), EC 3.1.1.5
   2-hexadec-9-enoyl-sn-glycerol 3-phosphate + Water => Glycerol 3-phosphate + 2 proton + Hexadecenoate (n-C16:1)  (cytosol)
   Genes: ECSTECH18_RS18535
   MetaNetX MNXR80385

175. Lysophospholipase L2 (2-acylglycerophosphotidate, n-C18:0), EC 3.1.1.5
   2-octadecanoyl-sn-glycerol 3-phosphate + Water => Glycerol 3-phosphate + 2 proton + octadecanoate (n-C18:0)  (cytosol)
   Genes: ECSTECH18_RS18535
   MetaNetX MNXR83225

176. Lysophospholipase L2 (2-acylglycerophosphotidate, n-C18:1), EC 3.1.1.5
   2-octadec-11-enoyl-sn-glycerol 3-phosphate + Water => Glycerol 3-phosphate + 2 proton + octadecenoate (n-C18:1)  (cytosol)
   Genes: ECSTECH18_RS18535
   MetaNetX MNXR69352

177. Lysophospholipase L2 (2-acylglycerophosphoethanolamine, n-C12:0), EC 3.1.1.5
   2-Acyl-sn-glycero-3-phosphoethanolamine (n-C12:0) + Water => laurate + sn-Glycero-3-phosphoethanolamine + proton  (cytosol)
   Genes: ECSTECH18_RS18535
   MetaNetX MNXR94217

178. Lysophospholipase L2 (2-acylglycerophosphoethanolamine, n-C14:0), EC 3.1.1.5
   2-Acyl-sn-glycero-3-phosphoethanolamine (n-C14:0) + Water => sn-Glycero-3-phosphoethanolamine + proton + tetradecanoate (n-C14:0)  (cytosol)
   Genes: ECSTECH18_RS18535
   MetaNetX MNXR3312

179. Lysophospholipase L2 (2-acylglycerophosphoethanolamine, n-C14:1), EC 3.1.1.5
   2-Acyl-sn-glycero-3-phosphoethanolamine (n-C14:1) + Water => sn-Glycero-3-phosphoethanolamine + proton + tetradecenoate (n-C14:1)  (cytosol)
   Genes: ECSTECH18_RS18535
   MetaNetX MNXR94218

180. Lysophospholipase L2 (2-acylglycerophosphoethanolamine, n-C16:0), EC 3.1.1.5
   2-Acyl-sn-glycero-3-phosphoethanolamine (n-C16:0) + Water => sn-Glycero-3-phosphoethanolamine + proton + Hexadecanoate (n-C16:0)  (cytosol)
   Genes: ECSTECH18_RS18535
   MetaNetX MNXR69370

181. Lysophospholipase L2 (2-acylglycerophosphoethanolamine, n-C16:1), EC 3.1.1.5
   2-Acyl-sn-glycero-3-phosphoethanolamine (n-C16:1) + Water => sn-Glycero-3-phosphoethanolamine + proton + Hexadecenoate (n-C16:1)  (cytosol)
   Genes: ECSTECH18_RS18535
   MetaNetX MNXR94219

182. Lysophospholipase L2 (2-acylglycerophosphoethanolamine, n-C18:0), EC 3.1.1.5
   2-Acyl-sn-glycero-3-phosphoethanolamine (n-C18:0) + Water => sn-Glycero-3-phosphoethanolamine + proton + octadecanoate (n-C18:0)  (cytosol)
   Genes: ECSTECH18_RS18535
   MetaNetX MNXR69371

183. Lysophospholipase L2 (2-acylglycerophosphoethanolamine, n-C18:1), EC 3.1.1.5
   2-Acyl-sn-glycero-3-phosphoethanolamine (n-C18:1) + Water => sn-Glycero-3-phosphoethanolamine + proton + octadecenoate (n-C18:1)  (cytosol)
   Genes: ECSTECH18_RS18535
   MetaNetX MNXR94220

184. Lysophospholipase L2 (2-acylglycerophosphoglycerol, n-C12:0), EC 3.1.1.5
   2-Acyl-sn-glycero-3-phosphoglycerol (n-C12:0) + Water => laurate + Glycerophosphoglycerol + proton  (cytosol)
   Genes: ECSTECH18_RS18535
   MetaNetX MNXR94221

185. Lysophospholipase L2 (2-acylglycerophosphoglycerol, n-C14:0), EC 3.1.1.5
   2-Acyl-sn-glycero-3-phosphoglycerol (n-C14:0) + Water => Glycerophosphoglycerol + proton + tetradecanoate (n-C14:0)  (cytosol)
   Genes: ECSTECH18_RS18535
   MetaNetX MNXR94222

186. Lysophospholipase L2 (2-acylglycerophosphoglycerol, n-C14:1), EC 3.1.1.5
   2-Acyl-sn-glycero-3-phosphoglycerol (n-C14:1) + Water => Glycerophosphoglycerol + proton + tetradecenoate (n-C14:1)  (cytosol)
   Genes: ECSTECH18_RS18535
   MetaNetX MNXR94223

187. Lysophospholipase L2 (2-acylglycerophosphoglycerol, n-C16:0), EC 3.1.1.5
   2-Acyl-sn-glycero-3-phosphoglycerol (n-C16:0) + Water => Glycerophosphoglycerol + proton + Hexadecanoate (n-C16:0)  (cytosol)
   Genes: ECSTECH18_RS18535
   MetaNetX MNXR94224

188. Lysophospholipase L2 (2-acylglycerophosphoglycerol, n-C16:1), EC 3.1.1.5
   2-Acyl-sn-glycero-3-phosphoglycerol (n-C16:1) + Water => Glycerophosphoglycerol + proton + Hexadecenoate (n-C16:1)  (cytosol)
   Genes: ECSTECH18_RS18535
   MetaNetX MNXR94225

189. Lysophospholipase L2 (2-acylglycerophosphoglycerol, n-C18:0), EC 3.1.1.5
   2-Acyl-sn-glycero-3-phosphoglycerol (n-C18:0) + Water => Glycerophosphoglycerol + proton + octadecanoate (n-C18:0)  (cytosol)
   Genes: ECSTECH18_RS18535
   MetaNetX MNXR94226

190. Lysophospholipase L2 (2-acylglycerophosphoglycerol, n-C18:1), EC 3.1.1.5
   2-Acyl-sn-glycero-3-phosphoglycerol (n-C18:1) + Water => Glycerophosphoglycerol + proton + octadecenoate (n-C18:1)  (cytosol)
   Genes: ECSTECH18_RS18535
   MetaNetX MNXR94227

Subsystem: Glycerophospholipid metabolism